One subsystem of L_lactis_310 (DriesClose/Validation-PaRMMoSaHN), a genome-scale metabolic model of an organism or community that the file does not name: 34 reactions and 3 genes.

- H+ + NADH + Glycerone-phosphate -> NAD + Glycerol-3-phosphate in the cytosol. sn-Glycerol-3-phosphate:NAD+ 2-oxidoreductase (EC 1.1.1.8), encoded by MAHDIM_07610.
- H+ + NADPH + Glycerone-phosphate -> NADP + Glycerol-3-phosphate in the cytosol. sn-Glycerol-3-phosphate:NADP+ 2-oxidoreductase (EC 1.1.1.94), encoded by MAHDIM_07610.
- Acyl-CoA + 2-Acyl-sn-glycerol 3-phosphate -> H+ + CoA + 1,2-diacyl-sn-glycerol 3-phosphate in the cytosol. Acyl-CoA:2-acyl-sn-glycerol-3-phosphate O-acyltransferase (EC 2.3.1.51), encoded by MAHDIM_00875.
- CTP + 1,2-diacyl-sn-glycerol 3-phosphate <-> PPi + H+ + CDP-diacylglycerol in the cytosol. CTP:phosphatidate cytidyltransferase (EC 2.7.7.41), encoded by MAHDIM_12135.
- H+ + Dodecanoyl-ACP + 1-dodecanoyl-sn-glycerol 3-phosphate -> ACP + 1,2-didodecanoyl-sn-glycerol 3-phosphate in the cytosol. 1-tetradecanoyl-sn-glycerol 3-phosphate O-acyltransferase (n-C12:0) (EC 2.3.1.51), encoded by MAHDIM_00875.
- H+ + Myristoyl-ACP + 1-tetradecanoyl-sn-glycerol 3-phosphate <-> ACP + 1,2-ditetradecanoyl-sn-glycerol 3-phosphate in the cytosol. 1-tetradecanoyl-sn-glycerol 3-phosphate O-acyltransferase (n-C14:0) (EC 2.3.1.51), encoded by MAHDIM_00875.
- CTP + 1,2-ditetradecanoyl-sn-glycerol 3-phosphate -> PPi + H+ + CDP-1,2-ditetradecanoylglycerol in the cytosol. CDP-diacylglycerol synthetase (n-C14:0) (EC 2.7.7.41), encoded by MAHDIM_12135.
- CTP + 1,2-didodecanoyl-sn-glycerol 3-phosphate -> PPi + H+ + CDP-1,2-didodecanoylglycerol in the cytosol. CDP-diacylglycerol synthetase (n-C12:0) (EC 2.7.7.41), encoded by MAHDIM_12135.
- Tetradecenoyl-ACP + 1-tetradec-7-enoyl-sn-glycerol 3-phosphate -> ACP + 1,2-ditetradec-7-enoyl-sn-glycerol 3-phosphate in the cytosol. 1-tetradec-7-enoyl-sn-glycerol 3-phosphate O-acyltransferase (n-C14:1) (EC 2.3.1.51), encoded by MAHDIM_00875.
- CTP + 1,2-ditetradec-7-enoyl-sn-glycerol 3-phosphate -> PPi + H+ + CDP-1,2-ditetradec-7-enoylglycerol in the cytosol. CDP-diacylglycerol synthetase (n-C14:1) (EC 2.7.7.41), encoded by MAHDIM_12135.
- Palmitoyl-ACP + 1-hexadecanoyl-sn-glycerol 3-phosphate -> ACP + 1,2-dihexadecanoyl-sn-glycerol 3-phosphate in the cytosol. 1-hexadecanoyl-sn-glycerol 3-phosphate O-acyltransferase (n-C16:0) (EC 2.3.1.51), encoded by MAHDIM_00875.
- CTP + 1,2-dihexadecanoyl-sn-glycerol 3-phosphate -> PPi + H+ + CDP-1,2-dihexadecanoylglycerol in the cytosol. CDP-diacylglycerol synthetase (n-C16:0) (EC 2.7.7.41), encoded by MAHDIM_12135.
- Hexadecenoyl-ACP + 1-hexadec-9-enoyl-sn-glycerol 3-phosphate -> ACP + 1,2-dihexadec-9-enoyl-sn-glycerol 3-phosphate in the cytosol. 1-hexadec-7-enoyl-sn-glycerol 3-phosphate O-acyltransferase (n-C16:1) (EC 2.3.1.51), encoded by MAHDIM_00875.
- CTP + 1,2-dihexadec-9-enoyl-sn-glycerol 3-phosphate -> PPi + H+ + CDP-1,2-dihexadec-9-enoylglycerol in the cytosol. CDP-diacylglycerol synthetase (n-C16:1) (EC 2.7.7.41), encoded by MAHDIM_12135.
- H+ + Octadecanoyl-ACP + 1-octadecanoyl-sn-glycerol 3-phosphate -> ACP + 1,2-dioctadecanoyl-sn-glycerol 3-phosphate in the cytosol. 1-octadecanoyl-sn-glycerol 3-phosphate O-acyltransferase (n-C18:0) (EC 2.3.1.51), encoded by MAHDIM_00875.
- CTP + 1,2-dioctadecanoyl-sn-glycerol 3-phosphate -> PPi + H+ + CDP-1,2-dioctadecanoylglycerol in the cytosol. CDP-diacylglycerol synthetase (n-C18:0) (EC 2.7.7.41), encoded by MAHDIM_12135.
- Octadecenoyl-ACP + 1-octadec-11-enoyl-sn-glycerol 3-phosphate -> ACP + 1,2-dioctadec-11-enoyl-sn-glycerol 3-phosphate in the cytosol. 1-octadec-7-enoyl-sn-glycerol 3-phosphate O-acyltransferase (n-C18:1) (EC 2.3.1.51), encoded by MAHDIM_00875.
- CTP + 1,2-dioctadec-11-enoyl-sn-glycerol 3-phosphate -> PPi + H+ + CDP-1,2-dioctadec-11-enoylglycerol in the cytosol. CDP-diacylglycerol synthetase (n-C18:1) (EC 2.7.7.41), encoded by MAHDIM_12135.
- Palmitoyl-CoA + 1-hexadecanoyl-sn-glycerol 3-phosphate -> CoA + 1,2-dihexadecanoyl-sn-glycerol 3-phosphate in the cytosol. palmitoyl-1-acylglycerol-3-phosphate O-acyltransferase (EC 2.3.1.51), encoded by MAHDIM_00875.
- H+ + Myristoyl-CoA + 1-tetradecanoyl-sn-glycerol 3-phosphate -> CoA + 1,2-ditetradecanoyl-sn-glycerol 3-phosphate in the cytosol. myristoyl-1-acylglycerol-3-phosphate O-acyltransferase (EC 2.3.1.51), encoded by MAHDIM_00875.
- H+ + strcoa + 1-octadecanoyl-sn-glycerol 3-phosphate -> CoA + 1,2-dioctadecanoyl-sn-glycerol 3-phosphate in the cytosol. stearoyl-1-acylglycerol-3-phosphate O-acyltransferase (EC 2.3.1.51), encoded by MAHDIM_00875.
- fa11coa + 1-isoheptadecanoyl-sn-glycerol 3-phosphate -> H+ + CoA + 1,2-diisoheptadecanoyl-sn-glycerol 3-phosphate in the cytosol. isoheptadecanoyl-1-acylglycerol-3-phosphate O-acyltransferase (EC 2.3.1.51), encoded by MAHDIM_00875.
- CTP + 1,2-diisoheptadecanoyl-sn-glycerol 3-phosphate <-> PPi + H+ + CDP-1,2-diisoheptadecanoylglycerol in the cytosol. isoheptadecanoyl-phosphatidate cytidylyltransferase (EC 2.7.7.41), encoded by MAHDIM_12135.
- fa12coa + 1-anteisoheptadecanoyl-sn-glycerol 3-phosphate -> H+ + CoA + 1,2-dianteisoheptadecanoyl-sn-glycerol 3-phosphate in the cytosol. anteisoheptadecanoyl-1-acylglycerol-3-phosphate O-acyltransferase (EC 2.3.1.51), encoded by MAHDIM_00875.
- CTP + 1,2-dianteisoheptadecanoyl-sn-glycerol 3-phosphate <-> PPi + H+ + CDP-1,2-dianteisoheptadecanoylglycerol in the cytosol. anteisoheptadecanoyl-phosphatidate cytidylyltransferase (EC 2.7.7.41), encoded by MAHDIM_12135.
- fa1coa + 1-isotetradecanoyl-sn-glycerol 3-phosphate -> H+ + CoA + 1,2-diisotetradecanoyl-sn-glycerol 3-phosphate in the cytosol. isotetradecanoyl-1-acylglycerol-3-phosphate O-acyltransferase (EC 2.3.1.51), encoded by MAHDIM_00875.
- CTP + 1,2-diisotetradecanoyl-sn-glycerol 3-phosphate <-> PPi + H+ + CDP-1,2-diisotetradecanoylglycerol in the cytosol. isotetradecanoyl-phosphatidate cytidylyltransferase (EC 2.7.7.41), encoded by MAHDIM_12135.
- fa3coa + 1-isopentadecanoyl-sn-glycerol 3-phosphate -> H+ + CoA + 1,2-diisopentadecanoyl-sn-glycerol 3-phosphate in the cytosol. isopentadecanoyl-1-acylglycerol-3-phosphate O-acyltransferase (EC 2.3.1.51), encoded by MAHDIM_00875.
- CTP + 1,2-diisopentadecanoyl-sn-glycerol 3-phosphate <-> PPi + H+ + CDP-1,2-diisopentadecanoylglycerol in the cytosol. isopentadecanoyl-phosphatidate cytidylyltransferase (EC 2.7.7.41), encoded by MAHDIM_12135.
- fa4coa + 1-anteisopentadecanoyl-sn-glycerol 3-phosphate -> H+ + CoA + 1,2-dianteisopentadecanoyl-sn-glycerol 3-phosphate in the cytosol. anteisopentadecanoyl-1-acylglycerol-3-phosphate O-acyltransferase (EC 2.3.1.51), encoded by MAHDIM_00875.
- CTP + 1,2-dianteisopentadecanoyl-sn-glycerol 3-phosphate <-> PPi + H+ + CDP-1,2-dianteisopentadecanoylglycerol in the cytosol. anteisopentadecanoyl-phosphatidate cytidylyltransferase (EC 2.7.7.41), encoded by MAHDIM_12135.
- fa6coa + 1-isohexadecanoyl-sn-glycerol 3-phosphate -> H+ + CoA + 1,2-diisohexadecanoyl-sn-glycerol 3-phosphate in the cytosol. isohexadecanoyl-1-acylglycerol-3-phosphate O-acyltransferase (EC 2.3.1.51), encoded by MAHDIM_00875.
- CTP + 1,2-diisohexadecanoyl-sn-glycerol 3-phosphate <-> PPi + H+ + CDP-1,2-diisohexadecanoylglycerol in the cytosol. isohexadecanoyl-phosphatidate cytidylyltransferase (EC 2.7.7.41), encoded by MAHDIM_12135.
- CTP + 2-O-(3’-hydroxy)geranyl-3-O-geranyl-sn-glycerol -> PPi + CDP-2-O-(3’-hydroxy)geranyl-3-O-geranyl-sn-glycerol in the cytosol. CDP-2-O-(3'-hydroxy)geranyl-3-O-geranyl-sn-glycerol synthase (EC 2.7.7.41), encoded by MAHDIM_12135.

Subsystem: CDP-diacylglycerol biosynthesis II